Transport, Inner Membrane in an organism or community that the file does not name
Subsystem of GCF_964252575.1 (pascalaldo/bigg_models_data), a genome-scale metabolic model of an organism or community that the file does not name. It holds 57 reactions and 58 genes.
The model file names no subsystems; reactions are grouped by the subsystem or pathway that their identifiers have in BiGG, VMH, KEGG or MetaCyc, so a group may be only a fragment of its pathway.

1. 1,2 diacylglycerol transport via flipping (periplasm to cytoplasm, n-C16:0)
   1,2-Diacyl-sn-glycerol (dihexadecanoyl, n-C16:0) [periplasm] => 1,2-Diacyl-sn-glycerol (dihexadecanoyl, n-C16:0) [cytosol]

2. Acetaldehyde reversible transport (periplasm)
   Acetaldehyde [periplasm] <=> Acetaldehyde [cytosol]
   Genes: none (spontaneous)

3. Adenine transport via proton symport (reversible) (periplasm)
   Adenine [periplasm] + H+ [periplasm] => Adenine [cytosol] + H+ [cytosol]
   Genes: CLOINNGCF_964252575_07265

4. AEP transport via ABC system periplasm
   2-Aminoethylphosphonate [periplasm] + ATP [cytosol] + H2O [cytosol] => 2-Aminoethylphosphonate [cytosol] + ADP [cytosol] + H+ [cytosol] + Phosphate [cytosol]
   Genes: CLOINNGCF_964252575_13335 or (CLOINNGCF_964252575_10985 and CLOINNGCF_964252575_14985 and CLOINNGCF_964252575_14990)

5. D-alanyl-D-alanine (DalaDala) transport via ABC system (periplasm)
   D-Alanyl-D-alanine [periplasm] + ATP [cytosol] + H2O [cytosol] => ADP [cytosol] + D-Alanyl-D-alanine [cytosol] + H+ [cytosol] + Phosphate [cytosol]
   Genes: CLOINNGCF_964252575_05500 or CLOINNGCF_964252575_05505 or (CLOINNGCF_964252575_05500 and CLOINNGCF_964252575_05505)

6. L-aspartate transport via ABC system (periplasm), EC 3.6.3.21
   L-Aspartate [periplasm] + ATP [cytosol] + H2O [cytosol] => ADP [cytosol] + L-Aspartate [cytosol] + H+ [cytosol] + Phosphate [cytosol]
   Genes: CLOINNGCF_964252575_07815 or CLOINNGCF_964252575_21310

7. Succinate:aspartate antiporter (periplasm)
   L-Aspartate [periplasm] + Succinate [cytosol] <=> L-Aspartate [cytosol] + Succinate [periplasm]
   Genes: CLOINNGCF_964252575_17940

8. Succinate:fumarate antiporter (periplasm)
   Fumarate [periplasm] + Succinate [cytosol] <=> Fumarate [cytosol] + Succinate [periplasm]
   Genes: CLOINNGCF_964252575_17940

9. Succinate:malate antiporter (periplasm)
   L-Malate [periplasm] + Succinate [cytosol] <=> L-Malate [cytosol] + Succinate [periplasm]
   Genes: CLOINNGCF_964252575_17940

10. Calcium transport via ABC system (periplasm), EC 3.6.3.8
   ATP [cytosol] + Calcium [periplasm] + H2O [cytosol] => ADP [cytosol] + Calcium [cytosol] + H+ [cytosol] + Phosphate [cytosol]
   Genes: CLOINNGCF_964252575_19335

11. Cellobiose transport via PEPPyr PTS
   Cellobiose [extracellular space] + Phosphoenolpyruvate [cytosol] => 6-Phospho-beta-D-glucosyl-(1,4)-D-glucose [cytosol] + Pyruvate [cytosol]
   Genes: CLOINNGCF_964252575_18410 or (CLOINNGCF_964252575_05530 and CLOINNGCF_964252575_16775) or (CLOINNGCF_964252575_17275 and CLOINNGCF_964252575_17285) or (CLOINNGCF_964252575_05530 and CLOINNGCF_964252575_16775 and CLOINNGCF_964252575_18460) or (CLOINNGCF_964252575_05530 and CLOINNGCF_964252575_07755 and CLOINNGCF_964252575_13355 and CLOINNGCF_964252575_16775) or (CLOINNGCF_964252575_05530 and CLOINNGCF_964252575_16775 and CLOINNGCF_964252575_17285 and CLOINNGCF_964252575_18460) or (CLOINNGCF_964252575_05530 and CLOINNGCF_964252575_16775 and CLOINNGCF_964252575_17275 and CLOINNGCF_964252575_17285 and CLOINNGCF_964252575_18460)

12. CO2 transporter via diffusion (periplasm)
   CO2 [periplasm] <=> CO2 [cytosol]
   Genes: none (spontaneous)

13. Co transport via diffusion (periplasm to cytosol)
   Carbon monoxide [periplasm] <=> Carbon monoxide [cytosol]
   Genes: none (spontaneous)

14. D-alanine transport via ABC peptide transporter
   D-Alanine [periplasm] + ATP [cytosol] + H2O [cytosol] => ADP [cytosol] + D-Alanine [cytosol] + H+ [cytosol] + Phosphate [cytosol]
   Genes: CLOINNGCF_964252575_16330

15. Ethanol reversible transport via diffusion (periplasm)
   Ethanol [periplasm] <=> Ethanol [cytosol]
   Genes: none (spontaneous)

16. FAD transporter, periplasm
   Flavin adenine dinucleotide oxidized [cytosol] => Flavin adenine dinucleotide oxidized [periplasm]
   Genes: CLOINNGCF_964252575_05650

17. Formaldehyde transport via diffusion (periplasm)
   Formaldehyde [periplasm] <=> Formaldehyde [cytosol]
   Genes: none (spontaneous)

18. Iron (II) transport via ABC system (GTP) (periplasm)
   Fe2+ [periplasm] + GTP [cytosol] + H2O [cytosol] => Fe2+ [cytosol] + GDP [cytosol] + H+ [cytosol] + Phosphate [cytosol]
   Genes: CLOINNGCF_964252575_01635 or CLOINNGCF_964252575_02450

19. Iron (III) transport via ABC system (GTP) (periplasm)
   Iron (Fe3+) [periplasm] + GTP [cytosol] + H2O [cytosol] => Iron (Fe3+) [cytosol] + GDP [cytosol] + H+ [cytosol] + Phosphate [cytosol]
   Genes: CLOINNGCF_964252575_01635

20. FMN transporter, periplasm
   FMN C17H19N4O9P [cytosol] => FMN C17H19N4O9P [periplasm]
   Genes: CLOINNGCF_964252575_05650

21. Fructose transport via PEP:Pyr PTS (f6p generating) (periplasm)
   D-Fructose [periplasm] + Phosphoenolpyruvate [cytosol] => D-Fructose 6-phosphate [cytosol] + Pyruvate [cytosol]
   Genes: (CLOINNGCF_964252575_02060 and CLOINNGCF_964252575_16955) or (CLOINNGCF_964252575_11245 and CLOINNGCF_964252575_14355) or (CLOINNGCF_964252575_11245 and CLOINNGCF_964252575_16955)

22. D-fructose transport via PEP:Pyr PTS (periplasm)
   D-Fructose [periplasm] + Phosphoenolpyruvate [cytosol] => D-Fructose 1-phosphate [cytosol] + Pyruvate [cytosol]
   Genes: CLOINNGCF_964252575_16430

23. Fumarate transport via proton symport (3 H) (periplasm)
   Fumarate [periplasm] + 3 H+ [periplasm] => Fumarate [cytosol] + 3 H+ [cytosol]
   Genes: CLOINNGCF_964252575_17940

24. D-galactose transport via ABC system (periplasm), EC 3.6.3.17
   ATP [cytosol] + D-Galactose [periplasm] + H2O [cytosol] => ADP [cytosol] + D-Galactose [cytosol] + H+ [cytosol] + Phosphate [cytosol]
   Genes: CLOINNGCF_964252575_00805 or CLOINNGCF_964252575_00810 or (CLOINNGCF_964252575_00805 and CLOINNGCF_964252575_00810) or (CLOINNGCF_964252575_00810 and CLOINNGCF_964252575_06480)

25. D-glucose transport via ABC system (periplasm), EC 3.6.3.17
   ATP [cytosol] + D-Glucose [periplasm] + H2O [cytosol] => ADP [cytosol] + D-Glucose [cytosol] + H+ [cytosol] + Phosphate [cytosol]
   Genes: CLOINNGCF_964252575_00805 or CLOINNGCF_964252575_14985 or (CLOINNGCF_964252575_00805 and CLOINNGCF_964252575_00810) or (CLOINNGCF_964252575_00810 and CLOINNGCF_964252575_06480)

26. D-glucose transport via PEP:Pyr PTS (periplasm)
   D-Glucose [periplasm] + Phosphoenolpyruvate [cytosol] => D-Glucose 6-phosphate [cytosol] + Pyruvate [cytosol]
   Genes: CLOINNGCF_964252575_18400 or (CLOINNGCF_964252575_02060 and CLOINNGCF_964252575_16955) or (CLOINNGCF_964252575_11245 and CLOINNGCF_964252575_14355) or (CLOINNGCF_964252575_11245 and CLOINNGCF_964252575_16955)

27. Glycerol transport via channel (periplasm)
   Glycerol [cytosol] <=> Glycerol [periplasm]
   Genes: none (spontaneous)

28. Guanine transport in via proton symport (periplasm)
   Guanine [periplasm] + H+ [periplasm] => Guanine [cytosol] + H+ [cytosol]
   Genes: CLOINNGCF_964252575_18985

29. Guanine transport via diffusion (periplasm)
   Guanine [periplasm] <=> Guanine [cytosol]

30. H2O transport via diffusion (periplasm)
   H2O [periplasm] <=> H2O [cytosol]
   Genes: none (spontaneous)

31. Hydrogen transport diffusion (periplasm)
   Hydrogen [periplasm] <=> Hydrogen [cytosol]
   Genes: none (spontaneous)

32. H+/K+ gastric/non-gastric P-ATPase and ABC ATPase (periplasm), EC 3.6.3.10, 3.6.3.12
   ATP [cytosol] + H2O [cytosol] + Potassium [periplasm] => ADP [cytosol] + H+ [periplasm] + Potassium [cytosol] + Phosphate [cytosol]
   Genes: CLOINNGCF_964252575_08835 and CLOINNGCF_964252575_08840

33. Hypoxanthine transport in via proton symport (periplasm)
   H+ [periplasm] + Hypoxanthine [periplasm] => H+ [cytosol] + Hypoxanthine [cytosol]
   Genes: CLOINNGCF_964252575_18985

34. Hypoxanthine transport (periplasm)
   Hypoxanthine [periplasm] <=> Hypoxanthine [cytosol]

35. 2-O-alpha-mannosyl-D-glycerate transport via PEP:Pyr PTS (periplasm)
   2(alpha-D-Mannosyl)-D-glycerate [periplasm] + Phosphoenolpyruvate [cytosol] => 2(alpha-D-Mannosyl-6-phosphate)-D-glycerate [cytosol] + Pyruvate [cytosol]
   Genes: CLOINNGCF_964252575_16420

36. Methanol reversible transport via diffusion (periplasm)
   Methanol [periplasm] <=> Methanol [cytosol]
   Genes: none (spontaneous)

37. Magnesium transport in via proton symport (periplasm)
   H+ [periplasm] + Magnesium [periplasm] => H+ [cytosol] + Magnesium [cytosol]
   Genes: CLOINNGCF_964252575_08900

38. Manganese transport in via permease (no H+)
   Manganese [cytosol] => Manganese [periplasm]
   Genes: CLOINNGCF_964252575_09765

39. Mannitol transport via PEP:Pyr PTS (periplasm)
   D-Mannitol [periplasm] + Phosphoenolpyruvate [cytosol] => D-Mannitol 1-phosphate [cytosol] + Pyruvate [cytosol]
   Genes: CLOINNGCF_964252575_18510 or (CLOINNGCF_964252575_05260 and CLOINNGCF_964252575_09675) or (CLOINNGCF_964252575_10130 and CLOINNGCF_964252575_10135)

40. Phosphatidate transport via ABC system (n-C16:0, periplasm)
   ATP [cytosol] + H2O [cytosol] + 1,2-dihexadecanoyl-sn-glycerol 3-phosphate [cytosol] => ADP [cytosol] + H+ [cytosol] + 1,2-dihexadecanoyl-sn-glycerol 3-phosphate [periplasm] + Phosphate [cytosol]
   Genes: CLOINNGCF_964252575_00130 or CLOINNGCF_964252575_03425 or CLOINNGCF_964252575_04035

41. Phosphatidylglycerol transport via ABC system (n-C16:0, periplasm)
   ATP [cytosol] + H2O [cytosol] + Phosphatidylglycerol (dihexadecanoyl, n-C16:0) [cytosol] => ADP [cytosol] + H+ [cytosol] + Phosphatidylglycerol (dihexadecanoyl, n-C16:0) [periplasm] + Phosphate [cytosol]
   Genes: CLOINNGCF_964252575_00130 or CLOINNGCF_964252575_03425 or CLOINNGCF_964252575_04035

42. Phosphatidylglycerophosphate transport via ABC system (n-C16:0, periplasm)
   ATP [cytosol] + H2O [cytosol] + Phosphatidylglycerophosphate (dihexadecanoyl, n-C16:0) [cytosol] => ADP [cytosol] + H+ [cytosol] + Phosphatidylglycerophosphate (dihexadecanoyl, n-C16:0) [periplasm] + Phosphate [cytosol]
   Genes: CLOINNGCF_964252575_00130 or CLOINNGCF_964252575_03425 or CLOINNGCF_964252575_04035

43. L-Prolinylglycine (Pro-Gly) transport via ABC system (periplasm)
   ATP [cytosol] + H2O [cytosol] + L-Prolinylglycine [periplasm] => ADP [cytosol] + H+ [cytosol] + Phosphate [cytosol] + L-Prolinylglycine [cytosol]
   Genes: CLOINNGCF_964252575_05500 or CLOINNGCF_964252575_05505 or (CLOINNGCF_964252575_05500 and CLOINNGCF_964252575_05505)

44. R 3 Hydroxy acid transport diffusion C100   periplasm
   3 hydroxydecanoic acid [periplasm] <=> 3 hydroxydecanoic acid [cytosol]

45. R 3 Hydroxy acid transport diffusion C101   periplasm
   3 Hydroxy 4Z decenic acid [periplasm] <=> 3 Hydroxy 4Z decenic acid [cytosol]

46. Autoinducer-2 ABC transporter
   ATP [cytosol] + H2O [cytosol] + (2R,4S)-2-methyl-2,3,3,4-tetrahydroxytetrahydrofuran [periplasm] => ADP [cytosol] + H+ [cytosol] + (2R,4S)-2-methyl-2,3,3,4-tetrahydroxytetrahydrofuran [cytosol] + Phosphate [cytosol]

47. Quorum signal AI-2 exporter
   (2R,4S)-2-methyl-2,3,3,4-tetrahydroxytetrahydrofuran [cytosol] => (2R,4S)-2-methyl-2,3,3,4-tetrahydroxytetrahydrofuran [periplasm]
   Genes: CLOINNGCF_964252575_15090

48. Chromate transport via ABC system (periplasm)
   ATP [cytosol] + Chromate [periplasm] + H2O [cytosol] => ADP [cytosol] + Chromate [cytosol] + H+ [cytosol] + Phosphate [cytosol]
   Genes: CLOINNGCF_964252575_09580 or CLOINNGCF_964252575_10980

49. Chromate transport out via proton antiport (cytoplasm to periplasm)
   Chromate [cytosol] + H+ [periplasm] => Chromate [periplasm] + H+ [cytosol]
   Genes: CLOINNGCF_964252575_20775

50. L-cysteine export via ABC system (cytoplasm to periplasm), EC 3.6.3.21
   ATP [cytosol] + L-Cysteine [cytosol] + H2O [cytosol] => ADP [cytosol] + L-Cysteine [periplasm] + H+ [cytosol] + Phosphate [cytosol]
   Genes: CLOINNGCF_964252575_02105

51. L-cysteine uptake via ABC system (periplasm), EC 3.6.3.21
   ATP [cytosol] + L-Cysteine [periplasm] + H2O [cytosol] => ADP [cytosol] + L-Cysteine [cytosol] + H+ [cytosol] + Phosphate [cytosol]
   Genes: CLOINNGCF_964252575_07940 or CLOINNGCF_964252575_19480

52. L-cysteine export via facilitated transport
   L-Cysteine [cytosol] => L-Cysteine [periplasm]
   Genes: CLOINNGCF_964252575_14615 or CLOINNGCF_964252575_20290

53. Glutathione export via ABC system (cytoplasm to periplasm)
   ATP [cytosol] + Reduced glutathione [cytosol] + H2O [cytosol] => ADP [cytosol] + Reduced glutathione [periplasm] + H+ [cytosol] + Phosphate [cytosol]
   Genes: CLOINNGCF_964252575_02105

54. Reduced glutathione via ABC system (periplasm)
   ATP [cytosol] + Reduced glutathione [periplasm] + H2O [cytosol] => ADP [cytosol] + Reduced glutathione [cytosol] + H+ [cytosol] + Phosphate [cytosol]
   Genes: CLOINNGCF_964252575_05505

55. L-valine transport via ABC system (periplasm)
   ATP [cytosol] + H2O [cytosol] + L-Valine [periplasm] => ADP [cytosol] + H+ [cytosol] + Phosphate [cytosol] + L-Valine [cytosol]
   Genes: CLOINNGCF_964252575_16325 or CLOINNGCF_964252575_16330 or (CLOINNGCF_964252575_16315 and CLOINNGCF_964252575_16325) or (CLOINNGCF_964252575_16325 and CLOINNGCF_964252575_16330) or (CLOINNGCF_964252575_16315 and CLOINNGCF_964252575_16325 and CLOINNGCF_964252575_16330)

56. L-valine transport out via proton antiport (periplasm)
   H+ [periplasm] + L-Valine [cytosol] => H+ [cytosol] + L-Valine [periplasm]
   Genes: CLOINNGCF_964252575_05190

57. L-valine reversible transport via proton symport (periplasm)
   H+ [periplasm] + L-Valine [periplasm] => H+ [cytosol] + L-Valine [cytosol]
   Genes: CLOINNGCF_964252575_05190